One subsystem of SRR9220806.asm1 (Gibbons-Lab/2021_microbiome_course_data), a genome-scale metabolic model of an organism or community that the file does not name: 7 reactions and 6 genes.
The model file names no subsystems; reactions are grouped by the subsystem or pathway that their identifiers have in BiGG, VMH, KEGG or MetaCyc, so a group may be only a fragment of its pathway.

- Glycine + H+ + Succinyl-CoA ⇌ 5-Amino-4-oxopentanoate + CO2 + CoA in the cytosol. ALAS, no gene assigned.
- Choline + NADP+ → Betaine aldehyde + H+ + NADPH in the cytosol. CHOLD3, encoded by k141_13_106 or k141_13_15.
- Glycine + H+ + Lipoylprotein S2X → S Aminomethyldihydrolipoylprotein CH6NS2X + CO2 in the cytosol. Glycine-cleavage complex (EC 1.4.4.2), encoded by k141_12_55.
- 2-Oxobutanoate + CoA + NAD+ → CO2 + NADH + Propanoyl-CoA in the cytosol. 2-Oxobutanoate dehydrogenase, cytosolic, encoded by k141_18_61.
- L-Serine → 2-aminoprop-2-enoate + H2O + H+ in the cytosol. SERDA, encoded by k141_18_393.
- 2-aminoprop-2-enoate + H2O + H+ → Ammonium + Pyruvate in the cytosol. APDH, no gene assigned.
- L-Serine → H+ + Ammonia + Pyruvate in the cytosol. L-serine ammonia-lyase (EC 4.3.1.15, 4.3.1.17, 4.3.1.19), encoded by k141_3_4.

Subsystem: Glycine, serine and threonine metabolism